One subsystem of Generated by homology with MetaCyc database (JunGeng/Microbiota-D3), a genome-scale metabolic model of Veillonella parvula DSM 2008: 7 reactions and 7 genes.

reaction | equation | compartment | EC | gene rule | PMID
2,3-bisphosphoglycerate-independent phosphoglycerate mutase;2,3-bisphosphoglycerate-dependent phosphoglycerate mutase;cofactor-independent phosphoglycerate mutase | 2-phospho-D-glycerate ⇌ 3-phospho-D-glycerate | system | 5.4.2.12 | cobC [WP_012864353.1] or gpmI [WP_012864493.1] | -
enolase;phosphoglycerate enolase;phosphopyruvate hydratase | 2-phospho-D-glycerate ⇌ phosphoenolpyruvate + H2O | system | 4.2.1.11 | eno [WP_012864492.1] | -
pyruvate kinase | ADP + phosphoenolpyruvate + H+ → ATP + pyruvate | system | 2.7.1.40 | pyk [WP_012864720.1] | -
transketolase;D-fructose 6-phosphate:D-glyceraldehyde-3-phosphate glycolaldehydetransferase | D-erythrose 4-phosphate + D-xylulose 5-phosphate ⇌ beta-D-fructofuranose 6-phosphate + D-glyceraldehyde 3-phosphate | system | 2.2.1.1 | CKV63_RS04095 [WP_012864276.1] | -
transketolase;sedoheptulose-7-phosphate:D-glyceraldehyde-3-phosphate glycoaldehyde transferase | Sedoheptulose7-phosphate + D-glyceraldehyde 3-phosphate ⇌ ribose-5-phosphate + D-xylulose 5-phosphate | system | 2.2.1.1 | CKV63_RS04095 [WP_012864276.1] | -
ribose-5-phosphate isomerase;ribose-5-phosphate isomerase A;ribose 5-phosphate isomerase | ribose-5-phosphate ⇌ D-ribulose 5-phosphate | system | 5.3.1.6 | rpiB [WP_012864499.1] | -
ribulose-phosphate 3-epimerase;ribulose phosphate 3-epimerase;pentose-5-phosphate 3-epimerase | D-ribulose 5-phosphate ⇌ D-xylulose 5-phosphate | system | 5.1.3.1 | rpe [WP_012864315.1] | -

Subsystem: Rubisco shunt